One subsystem of AGORA2 Escherichia coli 93 0056, a genome-scale metabolic model of Escherichia coli 93 0056, version 2.01: 16 reactions and 18 genes.

- 2-Deoxy-5-hydroxymethylcytidine-5-diphosphate + ATP ⇌ 2-Deoxy-5-hydroxymethylcytidine-5-triphosphate + ADP in the cytosol. ATP:2-deoxy-5-hydroxymethylcytidine-5-diphosphate phosphotransferase, encoded by WP_000963837.1.
- cytosine + H2O + H+ → Ammonium + uracil in the cytosol. Cytosine Deaminase (EC 3.5.4.1), encoded by EC930056_RS21975 or WP_001301830.1.
- phosphate + Uridine ⇌ alpha-D-Ribose 1-phosphate + uracil in the cytosol. Pyrimidine-Nucleoside Phosphorylase (Uracil) (EC 2.4.2.2, 2.4.2.3), encoded by WP_000045180.1 or EC930056_RS02490.
- dCTP + 2 H2O → dUMP + Ammonium + Diphosphate in the cytosol. dCTP aminohydrolase (dUMP-forming), encoded by WP_000553550.1 or EC930056_RS10810.
- dUMP + H2O → Deoxyuridine + phosphate in the cytosol. 5-Nucleotidase (dUMP) (EC 3.1.3.5, 3.1.3.89), encoded by EC930056_RS21265 or EC930056_RS08070.
- 5,6-dihydrouracil + H2O → N-carbamoyl-beta-alaninate + H+ in the cytosol. Dihydropyrimidinase (5, 6-Dihydrouracil) (EC 3.5.2.2), encoded by EC930056_RS00885.
- 5,6-dihydrothymine + H2O → 3-Ureidoisobutyrate + H+ in the cytosol. Dihydropyrimidinase (Dihydrothymine) (EC 3.5.2.2), encoded by EC930056_RS00885.
- dUTP + H2O → dUMP + H+ + Diphosphate in the cytosol. DUTP Diphosphatase (EC 3.6.1.-, 3.6.1.23, 3.6.1.9), encoded by (WP_000976070.1 or EC930056_RS03605) or (WP_001301859.1 or EC930056_RS06485 or WP_001281927.1).
- 5-Methylcytosine + H2O + H+ → Ammonium + Thymine in the cytosol. 5-Methylcytosine aminohydrolase (EC 3.5.4.1), encoded by EC930056_RS21975 or WP_001301830.1.
- phosphate + Thymidine ⇌ 2-Deoxy-D-ribose 1-phosphate + Thymine in the cytosol. Thymidine Phosphorylase (EC 2.4.2.2, 2.4.2.4), encoded by WP_000477811.1 or EC930056_RS23890.
- H2O + UMP → phosphate + Uridine in the cytosol. 5-Nucleotidase (UMP) (EC 3.1.3.5), encoded by EC930056_RS21265.
- dCMP + H2O → Deoxycytidine + phosphate in the cytosol. 5-Nucleotidase (dCMP) (EC 3.1.3.5, 3.1.3.89), encoded by EC930056_RS21265.
- Deoxycytidine + H2O + H+ → Deoxyuridine + Ammonium in the cytosol. Deoxycytidine Deaminase (EC 3.5.4.5), encoded by (EC930056_RS10810 or WP_000553550.1) or EC930056_RS20995.
- CMP + H2O → Cytidine + phosphate in the cytosol. 5-Nucleotidase (CMP) (EC 3.1.3.5, 3.1.3.91), encoded by EC930056_RS21265.
- Cytidine + H2O + H+ → Ammonium + Uridine in the cytosol. Cytidine Deaminase (EC 3.5.4.5), encoded by (EC930056_RS10810 or WP_000553550.1) or EC930056_RS20995.
- dTMP + H2O → phosphate + Thymidine in the cytosol. 5-Nucleotidase (dTMP) (EC 3.1.3.35, 3.1.3.5, 3.1.3.89), encoded by EC930056_RS21265.

Genes: WP_000963837.1, EC930056_RS21975, WP_001301830.1, EC930056_RS10810, WP_000553550.1, EC930056_RS20995, EC930056_RS00885, WP_000976070.1, EC930056_RS03605, WP_001301859.1, EC930056_RS06485, WP_001281927.1, EC930056_RS21265, EC930056_RS08070, WP_000045180.1, EC930056_RS02490, WP_000477811.1, EC930056_RS23890

Subsystem: Pyrimidine catabolism